AGORA2 Escherichia coli P0298942 3: Purine catabolism
Organism: Escherichia coli P0298942 3
15 reactions and 16 genes.

1. 5aizc decarboxylase, EC 4.1.1.21
   5-amino-1-(5-phospho-D-ribosyl)imidazole-4-carboxylate + H+ -> 5-amino-1-(5-phospho-D-ribosyl)imidazole + CO2  (cytosol)
   Genes: (ECP02989423_RS02710 and ECP02989423_RS02705) or ECP02989423_RS02705 or ECP02989423_RS02710

2. Adenosine Deaminase, EC 3.5.4.4
   Adenosine + H2O + H+ -> Inosine + Ammonium  (cytosol)
   Genes: ECP02989423_RS08990

3. Purine-Nucleoside Phosphorylase (Inosine), EC 2.4.2.1, 2.4.2.15
   Inosine + phosphate <-> Hypoxanthine + alpha-D-Ribose 1-phosphate  (cytosol)
   Genes: ECP02989423_RS25005

4. Purine-Nucleoside Phosphorylase (Deoxyinosine), EC 2.4.2.1, 2.4.2.4
   Deoxyinosine + phosphate <-> 2-Deoxy-D-ribose 1-phosphate + Hypoxanthine  (cytosol)
   Genes: ECP02989423_RS25005

5. Purine-Nucleoside Phosphorylase (Deoxyadenosine), EC 2.4.2.1
   2-deoxyadenosine + phosphate <-> 2-Deoxy-D-ribose 1-phosphate + Adenine  (cytosol)
   Genes: ECP02989423_RS25005

6. Purine-Nucleoside Phosphorylase (Deoxyguanosine), EC 2.4.2.1, 2.4.2.4
   Deoxyguanosine + phosphate <-> 2-Deoxy-D-ribose 1-phosphate + Guanine  (cytosol)
   Genes: ECP02989423_RS25005

7. Guanine Deaminase, EC 3.5.4.3
   Guanine + H2O + H+ -> Ammonium + Xanthine  (cytosol)
   Genes: ECP02989423_RS15620

8. Xanthine phosphoribosyltransferase, reversible, EC 2.4.2.22, 2.4.2.8
   Diphosphate + Xanthosine 5-phosphate <-> 5-Phospho-alpha-D-ribose 1-diphosphate + Xanthine  (cytosol)
   Genes: ECP02989423_RS00575 or ECP02989423_RS01340

9. Xanthine:NAD+ Oxidoreductase, EC 1.17.1.4
   H2O + NAD+ + Xanthine -> H+ + NADH + Urate  (cytosol)
   Genes: ECP02989423_RS01455 or (ECP02989423_RS15515 and ECP02989423_RS15520 and ECP02989423_RS15510)

10. Purine-Nucleoside Phosphorylase (Guanosine), EC 2.4.2.1, 2.4.2.15
   Guanosine + phosphate <-> Guanine + alpha-D-Ribose 1-phosphate  (cytosol)
   Genes: ECP02989423_RS25005

11. adenosine hydrolase, EC 3.2.2.8
   Adenosine + H2O -> Adenine + D-ribose  (cytosol)
   Genes: ECP02989423_RS12060 or ECP02989423_RS00075

12. allantoinase, EC 3.5.2.5
   Allantoin + H2O -> allantoate + H+  (cytosol)
   Genes: ECP02989423_RS02655

13. 5-Nucleotidase (IMP), EC 3.1.3.5, 3.1.3.99
   H2O + IMP -> Inosine + phosphate  (cytosol)
   Genes: ECP02989423_RS02490

14. ureidoglycolate dehydrogenase, EC 1.1.1.154
   NAD+ + (-)-Ureidoglycolate -> H+ + NADH + Oxalureate  (cytosol)
   Genes: ECP02989423_RS02680

15. (S)-urdglyc[c]:nad[c]P+ oxidoreductase, EC 1.1.1.154
   NADP+ + (-)-Ureidoglycolate <-> H+ + NADPH + Oxalureate  (cytosol)
   Genes: ECP02989423_RS02680